Biosynthesis of cofactors - Synechococcus sp. SynAce01
KEGG pathway syny01240
Organism: Synechococcus sp. SynAce01 (Prokaryotes > Bacteria > Cyanobacteriota > Synechococcus)
The steps and any description are KEGG's general ones. This genome's genes are matched to them by orthology.
Class: Pathway map

[Heme biosynthesis, plants and bacteria, glutamate => heme (module M00121, complete in this genome)]
1. L-Glutamate => L-Glutamyl-tRNA(Glu). tRNA(Glu) + L-Glutamate + ATP <=> L-Glutamyl-tRNA(Glu) + Diphosphate + AMP (R05578, EC 6.1.1.17). Catalysed by glutamyl-tRNA synthetase: BM449_03810, BM449_11190.
2. L-Glutamyl-tRNA(Glu) => (S)-4-Amino-5-oxopentanoate. L-Glutamyl-tRNA(Glu) + NADPH + H+ <=> (S)-4-Amino-5-oxopentanoate + tRNA(Glu) + NADP+ (R04109, EC 1.2.1.70). Catalysed by glutamyl-tRNA reductase: BM449_11035.
3. (S)-4-Amino-5-oxopentanoate => 5-Aminolevulinate. 5-Aminolevulinate <=> (S)-4-Amino-5-oxopentanoate (R02272, EC 5.4.3.8). Catalysed by glutamate-1-semialdehyde 2,1-aminomutase: BM449_13450.
4. 5-Aminolevulinate => Porphobilinogen. 2 5-Aminolevulinate <=> Porphobilinogen + 2 H2O (R00036, EC 4.2.1.24). Catalysed by porphobilinogen synthase: BM449_09620.
5. Porphobilinogen => Hydroxymethylbilane. 4 Porphobilinogen + H2O <=> Hydroxymethylbilane + 4 Ammonia (R00084, EC 2.5.1.61). Catalysed by hydroxymethylbilane synthase: BM449_13555.
6. Hydroxymethylbilane => Uroporphyrinogen III. Hydroxymethylbilane <=> Uroporphyrinogen III + H2O (R03165, EC 4.2.1.75). Catalysed by uroporphyrinogen-III synthase: BM449_04225.
7. Uroporphyrinogen III => Coproporphyrinogen III. Uroporphyrinogen III <=> Coproporphyrinogen III + 4 CO2 (R03197, EC 4.1.1.37). Catalysed by uroporphyrinogen decarboxylase: BM449_13105.
8. Coproporphyrinogen III => Protoporphyrinogen IX. Coproporphyrinogen III + Oxygen <=> Protoporphyrinogen IX + 2 CO2 + 2 H2O (R03220, EC 1.3.3.3). Catalysed by coproporphyrinogen III oxidase: BM449_08810. Alternatively: Coproporphyrinogen III + 2 S-Adenosyl-L-methionine <=> Protoporphyrinogen IX + 2 CO2 + 2 L-Methionine + 2 5'-Deoxyadenosine (R06895, EC 1.3.98.3). Catalysed by oxygen-independent coproporphyrinogen III oxidase: BM449_05830.
9. Protoporphyrinogen IX => Protoporphyrin. Protoporphyrinogen IX + 3 Acceptor <=> Protoporphyrin + 3 Reduced acceptor (R12605, EC 1.3.99.-). Catalysed by protoporphyrinogen IX oxidase: BM449_12705.
10. Protoporphyrin => Heme. Protoporphyrin + Fe2+ <=> Heme + 2 H+ (R00310, EC 4.98.1.1). Catalysed by protoporphyrin/coproporphyrin ferrochelatase: BM449_13715.

[NAD biosynthesis, aspartate => quinolinate => NAD (module M00115, complete in this genome)]
1. L-Aspartate => Iminoaspartate. L-Aspartate + Oxygen <=> Iminoaspartate + Hydrogen peroxide (R00481, EC 1.4.3.16). Catalysed by L-aspartate oxidase: BM449_04130.
2. Iminoaspartate => Quinolinate. Quinolinate + 2 H2O + Orthophosphate <=> Iminoaspartate + Glycerone phosphate (R04292, EC 2.5.1.72). Catalysed by quinolinate synthase: BM449_01615.
3. Quinolinate => Nicotinate D-ribonucleotide. Nicotinate D-ribonucleotide + Diphosphate + CO2 <=> Quinolinate + 5-Phospho-alpha-D-ribose 1-diphosphate (R03348, EC 2.4.2.19). Catalysed by nicotinate-nucleotide pyrophosphorylase (carboxylating): BM449_06300.
4. Nicotinate D-ribonucleotide => Deamino-NAD+. ATP + Nicotinate D-ribonucleotide <=> Diphosphate + Deamino-NAD+ (R03005, EC 2.7.7.18). Catalysed by nicotinate-nucleotide adenylyltransferase: BM449_10310.
5. Deamino-NAD+ => NAD+. ATP + Deamino-NAD+ + L-Glutamine + H2O <=> AMP + Diphosphate + NAD+ + L-Glutamate (R00257, EC 6.3.5.1). Catalysed by NAD+ synthase (glutamine-hydrolysing): BM449_10315.

[Biotin biosynthesis, pimeloyl-ACP/CoA => biotin (module M00123, complete in this genome)]
1. Pimeloyl-[acyl-carrier protein] => 8-Amino-7-oxononanoate. Pimeloyl-[acyl-carrier protein] + L-Alanine <=> 8-Amino-7-oxononanoate + Acyl-carrier protein + CO2 (R10124, EC 2.3.1.47). Catalysed by 8-amino-7-oxononanoate synthase: BM449_09870.
2. New starting compound: Pimeloyl-CoA => 8-Amino-7-oxononanoate. Pimeloyl-CoA + L-Alanine <=> 8-Amino-7-oxononanoate + CoA + CO2 (R03210, EC 2.3.1.47). Catalysed by 8-amino-7-oxononanoate synthase: BM449_09870.
3. 8-Amino-7-oxononanoate => 7,8-Diaminononanoate. S-Adenosyl-L-methionine + 8-Amino-7-oxononanoate <=> S-Adenosyl-4-methylthio-2-oxobutanoate + 7,8-Diaminononanoate (R03231, EC 2.6.1.62). Catalysed by adenosylmethionine---8-amino-7-oxononanoate aminotransferase: BM449_09850.
4. 7,8-Diaminononanoate => Dethiobiotin. ATP + 7,8-Diaminononanoate + CO2 <=> ADP + Orthophosphate + Dethiobiotin (R03182, EC 6.3.3.3). Catalysed by dethiobiotin synthetase: BM449_09855.
5. Dethiobiotin => Biotin. Dethiobiotin + Sulfur donor + 2 S-Adenosyl-L-methionine + 2 e- + 2 H+ <=> Biotin + 2 L-Methionine + 2 5'-Deoxyadenosine (R01078, EC 2.8.1.6). Catalysed by biotin synthase: BM449_02230.

[Adenine ribonucleotide biosynthesis, IMP => ADP,ATP (module M00049, complete in this genome)]
1. IMP => N6-(1,2-Dicarboxyethyl)-AMP. GTP + IMP + L-Aspartate <=> GDP + Orthophosphate + N6-(1,2-Dicarboxyethyl)-AMP (R01135, EC 6.3.4.4). Catalysed by adenylosuccinate synthase: BM449_13620.
2. N6-(1,2-Dicarboxyethyl)-AMP => AMP. N6-(1,2-Dicarboxyethyl)-AMP <=> Fumarate + AMP (R01083, EC 4.3.2.2). Catalysed by adenylosuccinate lyase: BM449_10450.
3. AMP => ADP. ATP + AMP <=> 2 ADP (R00127, EC 2.7.4.3). Catalysed by adenylate kinase: BM449_08570.
4. ADP => ATP. ATP + NDP <=> ADP + Nucleoside triphosphate (R00331, EC 2.7.4.6). Catalysed by nucleoside-diphosphate kinase: BM449_06020.

[Lipoic acid biosynthesis, plants and bacteria, octanoyl-ACP => dihydrolipoyl-E2/H (module M00881, complete in this genome)]
1. Octanoyl-[acp] => [Lipoyl-carrier protein E2]-N6-octanoyl-L-lysine. Octanoyl-[acp] + Lipoyl-carrier protein E2 <=> [Lipoyl-carrier protein E2]-N6-octanoyl-L-lysine + Acyl-carrier protein (R12427, EC 2.3.1.181). Catalysed by lipoyl(octanoyl) transferase: BM449_09960.
2. [Lipoyl-carrier protein E2]-N6-octanoyl-L-lysine => Enzyme N6-(dihydrolipoyl)lysine. [Lipoyl-carrier protein E2]-N6-octanoyl-L-lysine + [Fe-S] cluster scaffold protein carrying a [4Fe-4S]2+ cluster + 2 S-Adenosyl-L-methionine + 2 Reduced [2Fe-2S] ferredoxin + 8 H+ <=> Enzyme N6-(dihydrolipoyl)lysine + [Fe-S] cluster scaffold protein + 2 Hydrogen sulfide + 4 Fe2+ + 2 L-Methionine + 2 5'-Deoxyadenosine + 2 Oxidized [2Fe-2S] ferredoxin (R12423, EC 2.8.1.8). Catalysed by lipoyl synthase: BM449_02190, BM449_08440.
3. From the substrate of step 1: Octanoyl-[acp] => [Glycine cleavage system H]-N6-octanoyl-L-lysine. Octanoyl-[acp] + Glycine cleavage system H <=> [Glycine cleavage system H]-N6-octanoyl-L-lysine + Acyl-carrier protein (R12428, EC 2.3.1.181). Catalysed by lipoyl(octanoyl) transferase: BM449_09960.
4. [Glycine cleavage system H]-N6-octanoyl-L-lysine => Dihydrolipoylprotein. [Glycine cleavage system H]-N6-octanoyl-L-lysine + [Fe-S] cluster scaffold protein carrying a [4Fe-4S]2+ cluster + 2 S-Adenosyl-L-methionine + 2 Reduced [2Fe-2S] ferredoxin + 8 H+ <=> Dihydrolipoylprotein + [Fe-S] cluster scaffold protein + 2 Hydrogen sulfide + 4 Fe2+ + 2 L-Methionine + 2 5'-Deoxyadenosine + 2 Oxidized [2Fe-2S] ferredoxin (R12424, EC 2.8.1.8). Catalysed by lipoyl synthase: BM449_02190, BM449_08440.

[Cobalamin biosynthesis, anaerobic, uroporphyrinogen III => sirohydrochlorin => cobyrinate a,c-diamide (module M00924, partly present)]
1. Uroporphyrinogen III => Precorrin 2. 2 S-Adenosyl-L-methionine + Uroporphyrinogen III <=> 2 S-Adenosyl-L-homocysteine + Precorrin 2 (R03194, EC 2.1.1.107). Catalysed by uroporphyrin-III C-methyltransferase: BM449_05950.
2. Precorrin 2 => Sirohydrochlorin. Reaction R03947. No gene is listed for this step.
3. Sirohydrochlorin => Cobalt-sirohydrochlorin. Sirohydrochlorin + Cobalt ion <=> Cobalt-sirohydrochlorin + 2 H+ (R05807, EC 4.99.1.3). Catalysed by sirohydrochlorin cobaltochelatase: BM449_02435.
4. Cobalt-sirohydrochlorin => Cobalt-factor III. Cobalt-sirohydrochlorin + S-Adenosyl-L-methionine <=> Cobalt-factor III + S-Adenosyl-L-homocysteine (R05808, EC 2.1.1.151). Catalysed by precorrin-2/cobalt-factor-2 C20-methyltransferase: BM449_03920.
5. Cobalt-factor III => Cobalt-precorrin 4. S-Adenosyl-L-methionine + Cobalt-factor III + Reduced acceptor <=> S-Adenosyl-L-homocysteine + Cobalt-precorrin 4 + Acceptor (R11580, EC 2.1.1.272). Catalysed by cobalt-precorrin 5A hydrolase / cobalt-factor III methyltransferase / precorrin-3B C17-methyltransferase: BM449_08450.
6. Cobalt-precorrin 4 => Cobalt-precorrin 5A. Cobalt-precorrin 4 + S-Adenosyl-L-methionine <=> Cobalt-precorrin 5A + S-Adenosyl-L-homocysteine (R05810, EC 2.1.1.271). Catalysed by precorrin-4/cobalt-precorrin-4 C11-methyltransferase: BM449_03115.
7. Cobalt-precorrin 5A => Cobalt-precorrin 5B. Cobalt-precorrin 5A + H2O <=> Cobalt-precorrin 5B + Acetaldehyde (R07772, EC 3.7.1.12). Catalysed by cobalt-precorrin 5A hydrolase / cobalt-factor III methyltransferase / precorrin-3B C17-methyltransferase: BM449_08450.
8. Cobalt-precorrin 5B => Cobalt-precorrin 6. Cobalt-precorrin 5B + S-Adenosyl-L-methionine <=> Cobalt-precorrin 6 + S-Adenosyl-L-homocysteine (R07773, EC 2.1.1.195). Catalysed by cobalt-precorrin-5B (C1)-methyltransferase: BM449_07430.
9. Cobalt-precorrin 6 => Cobalt-dihydro-precorrin 6. Reaction R05812. No gene is listed for this step.
10. Cobalt-dihydro-precorrin 6 => Cobalt-precorrin 7. Cobalt-dihydro-precorrin 6 + S-Adenosyl-L-methionine <=> Cobalt-precorrin 7 + S-Adenosyl-L-homocysteine + CO2 (R07774, EC 2.1.1.196). Catalysed by precorrin-6B C5,15-methyltransferase / cobalt-precorrin-6B C5,C15-methyltransferase: BM449_11840; cobalt-precorrin-6B (C15)-methyltransferase: BM449_02285.
11. Cobalt-precorrin 7 => Cobalt-precorrin 8. Cobalt-precorrin 7 + S-Adenosyl-L-methionine <=> Cobalt-precorrin 8 + S-Adenosyl-L-homocysteine (R07775, EC 2.1.1.289). Catalysed by precorrin-6B C5,15-methyltransferase / cobalt-precorrin-6B C5,C15-methyltransferase: BM449_11840.
12. Cobalt-precorrin 8 <=> Cobyrinate (R05814, EC 5.4.99.60). Catalysed by precorrin-8X/cobalt-precorrin-8 methylmutase: BM449_07275.
13. Cobyrinate => Cob(II)yrinate a,c diamide. Cobyrinate + 2 L-Glutamine + 2 ATP + 2 H2O <=> Cob(II)yrinate a,c diamide + 2 L-Glutamate + 2 ADP + 2 Orthophosphate (R05815, EC 6.3.5.11). Catalysed by cobyrinic acid a,c-diamide synthase: BM449_02395.

[Pimeloyl-ACP biosynthesis, BioC-BioH pathway, malonyl-ACP => pimeloyl-ACP (module M00572, partly present)]
1. Malonyl-[acyl-carrier protein] => Malonyl-[acp] methyl ester. Reaction R09543. No gene is listed for this step.
2. Malonyl-[acp] methyl ester => 3-Ketoglutaryl-[acp] methyl ester. Malonyl-[acp] methyl ester + Malonyl-[acyl-carrier protein] <=> 3-Ketoglutaryl-[acp] methyl ester + CO2 + Acyl-carrier protein (R10115, EC 2.3.1.179). Catalysed by 3-oxoacyl-[acyl-carrier-protein] synthase II: BM449_07835.
3. 3-Ketoglutaryl-[acp] methyl ester => 3-Hydroxyglutaryl-[acp] methyl ester. 3-Ketoglutaryl-[acp] methyl ester + NADPH + H+ <=> 3-Hydroxyglutaryl-[acp] methyl ester + NADP+ (R10116, EC 1.1.1.100). Catalysed by 3-oxoacyl-[acyl-carrier protein] reductase: BM449_03065.
4. 3-Hydroxyglutaryl-[acp] methyl ester => Enoylglutaryl-[acp] methyl ester. 3-Hydroxyglutaryl-[acp] methyl ester <=> Enoylglutaryl-[acp] methyl ester + H2O (R10117, EC 4.2.1.59). Catalysed by 3-hydroxyacyl-[acyl-carrier-protein] dehydratase: BM449_10065.
5. Enoylglutaryl-[acp] methyl ester => Glutaryl-[acp] methyl ester. Enoylglutaryl-[acp] methyl ester + NADPH + H+ <=> Glutaryl-[acp] methyl ester + NADP+ (R10118, EC 1.3.1.10). Catalysed by enoyl-[acyl-carrier protein] reductase I: BM449_05625.
6. Glutaryl-[acp] methyl ester => 3-Ketopimeloyl-[acp] methyl ester. Glutaryl-[acp] methyl ester + Malonyl-[acyl-carrier protein] <=> 3-Ketopimeloyl-[acp] methyl ester + CO2 + Acyl-carrier protein (R10119, EC 2.3.1.179). Catalysed by 3-oxoacyl-[acyl-carrier-protein] synthase II: BM449_07835.
7. 3-Ketopimeloyl-[acp] methyl ester => 3-Hydroxypimeloyl-[acp] methyl ester. 3-Ketopimeloyl-[acp] methyl ester + NADPH + H+ <=> 3-Hydroxypimeloyl-[acp] methyl ester + NADP+ (R10120, EC 1.1.1.100). Catalysed by 3-oxoacyl-[acyl-carrier protein] reductase: BM449_03065.
8. 3-Hydroxypimeloyl-[acp] methyl ester => Enoylpimeloyl-[acp] methyl ester. 3-Hydroxypimeloyl-[acp] methyl ester <=> Enoylpimeloyl-[acp] methyl ester + H2O (R10121, EC 4.2.1.59). Catalysed by 3-hydroxyacyl-[acyl-carrier-protein] dehydratase: BM449_10065.
9. Enoylpimeloyl-[acp] methyl ester => Pimeloyl-[acyl-carrier protein] methyl ester. Enoylpimeloyl-[acp] methyl ester + NADPH + H+ <=> Pimeloyl-[acyl-carrier protein] methyl ester + NADP+ (R10122, EC 1.3.1.10). Catalysed by enoyl-[acyl-carrier protein] reductase I: BM449_05625.
10. Pimeloyl-[acyl-carrier protein] methyl ester => Pimeloyl-[acyl-carrier protein]. Pimeloyl-[acyl-carrier protein] methyl ester + H2O <=> Pimeloyl-[acyl-carrier protein] + Methanol (R09725, EC 3.1.1.85). Catalysed by pimeloyl-[acyl-carrier protein] methyl ester esterase: BM449_09865.

[Riboflavin biosynthesis, plants and bacteria, GTP => riboflavin/FMN/FAD (module M00125, partly present)]
1. GTP => 2,5-Diamino-6-(5-phospho-D-ribosylamino)pyrimidin-4(3H)-one. GTP + 4 H2O <=> Formate + 2,5-Diamino-6-(5-phospho-D-ribosylamino)pyrimidin-4(3H)-one + 2 Orthophosphate (R00425, EC 3.5.4.25). Catalysed by 3,4-dihydroxy 2-butanone 4-phosphate synthase / GTP cyclohydrolase II: BM449_12600.
2. 2,5-Diamino-6-(5-phospho-D-ribosylamino)pyrimidin-4(3H)-one => 5-Amino-6-(5'-phosphoribosylamino)uracil. 2,5-Diamino-6-(5-phospho-D-ribosylamino)pyrimidin-4(3H)-one + H2O <=> 5-Amino-6-(5'-phosphoribosylamino)uracil + Ammonia (R03459, EC 3.5.4.26). Catalysed by diaminohydroxyphosphoribosylaminopyrimidine deaminase / 5-amino-6-(5-phosphoribosylamino)uracil reductase: BM449_11860.
3. 5-Amino-6-(5'-phosphoribosylamino)uracil => 5-Amino-6-(5'-phospho-D-ribitylamino)uracil. 5-Amino-6-(5'-phospho-D-ribitylamino)uracil + NADP+ <=> 5-Amino-6-(5'-phosphoribosylamino)uracil + NADPH + H+ (R03458, EC 1.1.1.193). Catalysed by diaminohydroxyphosphoribosylaminopyrimidine deaminase / 5-amino-6-(5-phosphoribosylamino)uracil reductase: BM449_11860.
4. 5-Amino-6-(5'-phospho-D-ribitylamino)uracil => 5-Amino-6-(1-D-ribitylamino)uracil. Reaction R07280. No gene is listed for this step.
5. New starting compound: D-Ribulose 5-phosphate => L-3,4-Dihydroxybutan-2-one 4-phosphate. D-Ribulose 5-phosphate <=> L-3,4-Dihydroxybutan-2-one 4-phosphate + Formate (R07281, EC 4.1.99.12). Catalysed by 3,4-dihydroxy 2-butanone 4-phosphate synthase / GTP cyclohydrolase II: BM449_12600.
6. 5-Amino-6-(1-D-ribitylamino)uracil + L-3,4-Dihydroxybutan-2-one 4-phosphate => 6,7-Dimethyl-8-(D-ribityl)lumazine. 5-Amino-6-(1-D-ribitylamino)uracil + L-3,4-Dihydroxybutan-2-one 4-phosphate <=> 6,7-Dimethyl-8-(D-ribityl)lumazine + 2 H2O + Orthophosphate (R04457, EC 2.5.1.78). Catalysed by 6,7-dimethyl-8-ribityllumazine synthase: BM449_07250.
7. 6,7-Dimethyl-8-(D-ribityl)lumazine => Riboflavin. 2 6,7-Dimethyl-8-(D-ribityl)lumazine <=> Riboflavin + 5-Amino-6-(1-D-ribitylamino)uracil (R00066, EC 2.5.1.9). Catalysed by riboflavin synthase: BM449_02995.
8. Riboflavin => FMN. ATP + Riboflavin <=> ADP + FMN (R00549, EC 2.7.1.26). Catalysed by riboflavin kinase / FMN adenylyltransferase: BM449_11805.
9. FMN => FAD. ATP + FMN <=> Diphosphate + FAD (R00161, EC 2.7.7.2). Catalysed by riboflavin kinase / FMN adenylyltransferase: BM449_11805.

[Phylloquinone biosynthesis, chorismate (+ phytyl-PP) => phylloquinol (module M00932, partly present)]
1. Chorismate <=> Isochorismate (R01717, EC 5.4.4.2). Catalysed by menaquinone-specific isochorismate synthase: BM449_06450.
2. Isochorismate => 2-Succinyl-5-enolpyruvyl-6-hydroxy-3-cyclohexene-1-carboxylate. Isochorismate + 2-Oxoglutarate <=> 2-Succinyl-5-enolpyruvyl-6-hydroxy-3-cyclohexene-1-carboxylate + CO2 (R08165, EC 2.2.1.9). Catalysed by 2-succinyl-5-enolpyruvyl-6-hydroxy-3-cyclohexene-1-carboxylate synthase: BM449_12965.
3. 2-Succinyl-5-enolpyruvyl-6-hydroxy-3-cyclohexene-1-carboxylate => (1R,6R)-6-Hydroxy-2-succinylcyclohexa-2,4-diene-1-carboxylate. Reaction R08166. No gene is listed for this step.
4. (1R,6R)-6-Hydroxy-2-succinylcyclohexa-2,4-diene-1-carboxylate => 2-Succinylbenzoate. 2-Succinylbenzoate + H2O <=> (1R,6R)-6-Hydroxy-2-succinylcyclohexa-2,4-diene-1-carboxylate (R04031, EC 4.2.1.113). Catalysed by o-succinylbenzoate synthase: BM449_06460.
5. 2-Succinylbenzoate => 2-Succinylbenzoyl-CoA. Reaction R04030. No gene is listed for this step.
6. 2-Succinylbenzoyl-CoA => 1,4-Dihydroxy-2-naphthoyl-CoA. 2-Succinylbenzoyl-CoA <=> 1,4-Dihydroxy-2-naphthoyl-CoA + H2O (R07263, EC 4.1.3.36). Catalysed by naphthoate synthase: BM449_12960.
7. 1,4-Dihydroxy-2-naphthoyl-CoA => 1,4-Dihydroxy-2-naphthoate. 1,4-Dihydroxy-2-naphthoyl-CoA + H2O <=> 1,4-Dihydroxy-2-naphthoate + CoA (R07262, EC 3.1.2.28). Catalysed by 1,4-dihydroxy-2-naphthoyl-CoA hydrolase: BM449_04635.
8. 1,4-Dihydroxy-2-naphthoate => 2-Carboxy-1,4-naphthoquinone. Reaction R12254. No gene is listed for this step.
9. 2-Carboxy-1,4-naphthoquinone + Phytyl diphosphate => 2-Phytyl-1,4-naphthoquinone. Phytyl diphosphate + 2-Carboxy-1,4-naphthoquinone <=> 2-Phytyl-1,4-naphthoquinone + Diphosphate + CO2 (R12255, EC 2.5.1.130). Catalysed by 2-carboxy-1,4-naphthoquinone phytyltransferase: BM449_06455.
10. 2-Phytyl-1,4-naphthoquinone => Demethylphylloquinol. 2-Phytyl-1,4-naphthoquinone + NADPH + H+ <=> Demethylphylloquinol + NADP+ (R11061, EC 1.6.5.12). Catalysed by demethylphylloquinone reductase: BM449_09305.
11. Demethylphylloquinol => Phylloquinol. Demethylphylloquinol + S-Adenosyl-L-methionine <=> Phylloquinol + S-Adenosyl-L-homocysteine (R04994, EC 2.1.1.329). Catalysed by demethylphylloquinol methyltransferase: BM449_03640.

[Cobalamin biosynthesis, aerobic, uroporphyrinogen III => precorrin 2 => cobyrinate a,c-diamide (module M00925, partly present)]
1. Uroporphyrinogen III => Precorrin 2. Reaction R03194 (BM449_05950), as in step 1 of module M00924.
2. Precorrin 2 => Precorrin 3A. S-Adenosyl-L-methionine + Precorrin 2 <=> S-Adenosyl-L-homocysteine + Precorrin 3A + H+ (R03948, EC 2.1.1.130). Catalysed by precorrin-2/cobalt-factor-2 C20-methyltransferase: BM449_03920.
3. Precorrin 3A => Precorrin 3B. Reaction R05217. No gene is listed for this step.
4. Precorrin 3B => Precorrin 4. S-Adenosyl-L-methionine + Precorrin 3B <=> S-Adenosyl-L-homocysteine + Precorrin 4 (R05180, EC 2.1.1.131). Catalysed by cobalt-precorrin 5A hydrolase / cobalt-factor III methyltransferase / precorrin-3B C17-methyltransferase: BM449_08450.
5. Precorrin 4 => Precorrin 5. S-Adenosyl-L-methionine + Precorrin 4 <=> S-Adenosyl-L-homocysteine + Precorrin 5 (R05181, EC 2.1.1.133). Catalysed by precorrin-4/cobalt-precorrin-4 C11-methyltransferase: BM449_03115.
6. Precorrin 5 => Precorrin 6X. Reaction R05219. No gene is listed for this step.
7. Precorrin 6X => Precorrin 6Y. Reaction R05150. No gene is listed for this step.
8. Precorrin 6Y => Precorrin 8X. 2 S-Adenosyl-L-methionine + Precorrin 6Y <=> 2 S-Adenosyl-L-homocysteine + Precorrin 8X + CO2 (R05149, EC 2.1.1.132). Catalysed by precorrin-6B C5,15-methyltransferase / cobalt-precorrin-6B C5,C15-methyltransferase: BM449_11840.
9. Precorrin 8X <=> Hydrogenobyrinate (R05177, EC 5.4.99.61). Catalysed by precorrin-8X/cobalt-precorrin-8 methylmutase: BM449_07275.
10. Hydrogenobyrinate => Hydrogenobyrinate a,c diamide. Hydrogenobyrinate + 2 L-Glutamine + 2 ATP + 2 H2O <=> Hydrogenobyrinate a,c diamide + 2 Orthophosphate + 2 L-Glutamate + 2 ADP (R05224, EC 6.3.5.9). Catalysed by cobyrinic acid a,c-diamide synthase: BM449_02395.
11. Hydrogenobyrinate a,c diamide => Cob(II)yrinate a,c diamide. Hydrogenobyrinate a,c diamide + Cobalt ion + ATP + H2O <=> Cob(II)yrinate a,c diamide + Orthophosphate + ADP + H+ (R05227, EC 6.6.1.2). Catalysed by cobaltochelatase CobN: BM449_12720.

[De novo pyrimidine biosynthesis, glutamine (+ PRPP) => UMP (module M00051, partly present)]
1. L-Glutamine => Carbamoyl phosphate. 2 ATP + L-Glutamine + HCO3- + H2O <=> 2 ADP + Orthophosphate + L-Glutamate + Carbamoyl phosphate (R00575, EC 6.3.5.5). Catalysed by carbamoyl-phosphate synthase large subunit: BM449_02475; carbamoyl-phosphate synthase small subunit: BM449_10610.
2. Carbamoyl phosphate => N-Carbamoyl-L-aspartate. Carbamoyl phosphate + L-Aspartate <=> Orthophosphate + N-Carbamoyl-L-aspartate (R01397, EC 2.1.3.2). Catalysed by aspartate carbamoyltransferase catalytic subunit: BM449_08270.
3. N-Carbamoyl-L-aspartate => (S)-Dihydroorotate. (S)-Dihydroorotate + H2O <=> N-Carbamoyl-L-aspartate (R01993, EC 3.5.2.3). Catalysed by dihydroorotase: BM449_12145, BM449_13655.
4. (S)-Dihydroorotate => Orotate. (S)-Dihydroorotate + Fumarate <=> Orotate + Succinate (R01867, EC 1.3.98.1). Catalysed by dihydroorotate dehydrogenase (fumarate): BM449_12055. Alternatively: (S)-Dihydroorotate + Quinone <=> Orotate + Hydroquinone (R01868, EC 1.3.5.2). Catalysed by dihydroorotate dehydrogenase: BM449_06190.
5. Orotate + 5-Phospho-alpha-D-ribose 1-diphosphate => Orotidine 5'-phosphate. Orotidine 5'-phosphate + Diphosphate <=> Orotate + 5-Phospho-alpha-D-ribose 1-diphosphate (R01870, EC 2.4.2.10). Catalysed by orotate phosphoribosyltransferase: BM449_05755.
6. Orotidine 5'-phosphate => UMP. Orotidine 5'-phosphate <=> UMP + CO2 (R00965, EC 4.1.1.23). Catalysed by orotidine-5'-phosphate decarboxylase: BM449_10010.

[Thiamine biosynthesis, prokaryotes, AIR (+ DXP/glycine) => TMP/TPP (module M00895, partly present)]
1. Sulfur-carrier protein => Adenylyl-[sulfur-carrier protein]. Reaction R07459. No gene is listed for this step.
2. Adenylyl-[sulfur-carrier protein] => Thiocarboxy-[sulfur-carrier protein]. Reaction R07461. No gene is listed for this step.
3. New starting compound: Glycine => Iminoglycine. Glycine + Oxygen <=> Iminoglycine + Hydrogen peroxide (R07463, EC 1.4.3.19). Catalysed by glycine oxidase: BM449_06015.
4. 1-Deoxy-D-xylulose 5-phosphate + Iminoglycine + Thiocarboxy-[sulfur-carrier protein] => 2-[(2R,5Z)-2-Carboxy-4-methylthiazol-5(2H)-ylidene]ethyl phosphate. 1-Deoxy-D-xylulose 5-phosphate + Iminoglycine + Thiocarboxy-[sulfur-carrier protein] <=> 2-[(2R,5Z)-2-Carboxy-4-methylthiazol-5(2H)-ylidene]ethyl phosphate + Sulfur-carrier protein + 2 H2O (R10247, EC 2.8.1.10). Catalysed by thiazole synthase: BM449_07390.
5. 2-[(2R,5Z)-2-Carboxy-4-methylthiazol-5(2H)-ylidene]ethyl phosphate => 2-(2-Carboxy-4-methylthiazol-5-yl)ethyl phosphate. Reaction R09977. No gene is listed for this step.
6. New starting compound: Aminoimidazole ribotide => 4-Amino-2-methyl-5-(phosphooxymethyl)pyrimidine. Aminoimidazole ribotide + S-Adenosyl-L-methionine <=> 4-Amino-2-methyl-5-(phosphooxymethyl)pyrimidine + 5'-Deoxyadenosine + L-Methionine + Formate + CO (R03472, EC 4.1.99.17). Catalysed by phosphomethylpyrimidine synthase: BM449_07805.
7. 4-Amino-2-methyl-5-(phosphooxymethyl)pyrimidine => 4-Amino-5-hydroxymethyl-2-methylpyrimidine diphosphate. ATP + 4-Amino-2-methyl-5-(phosphooxymethyl)pyrimidine <=> ADP + 4-Amino-5-hydroxymethyl-2-methylpyrimidine diphosphate (R04509, EC 2.7.4.7). Catalysed by hydroxymethylpyrimidine/phosphomethylpyrimidine kinase: BM449_05850.
8. 4-Amino-5-hydroxymethyl-2-methylpyrimidine diphosphate + 2-(2-Carboxy-4-methylthiazol-5-yl)ethyl phosphate => Thiamin monophosphate. 4-Amino-5-hydroxymethyl-2-methylpyrimidine diphosphate + 2-(2-Carboxy-4-methylthiazol-5-yl)ethyl phosphate <=> Thiamin monophosphate + Diphosphate + CO2 (R10712, EC 2.5.1.3). Catalysed by thiamine-phosphate pyrophosphorylase: BM449_11800.
9. Thiamin monophosphate => Thiamin diphosphate. ATP + Thiamin monophosphate <=> ADP + Thiamin diphosphate (R00617, EC 2.7.4.16). Catalysed by thiamine-monophosphate kinase: BM449_07520.

[Pyridoxal phosphate biosynthesis, erythrose-4P => pyridoxal-P (module M00124, partly present)]
1. D-Erythrose 4-phosphate <=> 4-Phospho-D-erythronate. Reaction R01825. No gene is listed for this step.
2. 4-Phospho-D-erythronate <=> 2-Oxo-3-hydroxy-4-phosphobutanoate. Reaction R04210. No gene is listed for this step.
3. 2-Oxo-3-hydroxy-4-phosphobutanoate <=> O-Phospho-4-hydroxy-L-threonine. Reaction R05085. No gene is listed for this step.
4. O-Phospho-4-hydroxy-L-threonine => 2-Amino-3-oxo-4-phosphonooxybutyrate. O-Phospho-4-hydroxy-L-threonine + NAD+ <=> 2-Amino-3-oxo-4-phosphonooxybutyrate + NADH + H+ (R05681, EC 1.1.1.262). Catalysed by 4-hydroxythreonine-4-phosphate dehydrogenase: BM449_07500.
5. 2-Amino-3-oxo-4-phosphonooxybutyrate => 3-Amino-2-oxopropyl phosphate. 2-Amino-3-oxo-4-phosphonooxybutyrate <=> 3-Amino-2-oxopropyl phosphate + CO2 (R07406, EC 1.1.1.262). Catalysed by 4-hydroxythreonine-4-phosphate dehydrogenase: BM449_07500.
6. 3-Amino-2-oxopropyl phosphate => Pyridoxine phosphate. 3-Amino-2-oxopropyl phosphate + 1-Deoxy-D-xylulose 5-phosphate <=> Pyridoxine phosphate + Orthophosphate + 2 H2O (R05838, EC 2.6.99.2). Catalysed by pyridoxine 5-phosphate synthase: BM449_02085.
7. Pyridoxine phosphate => Pyridoxal phosphate. Pyridoxine phosphate + Oxygen <=> Hydrogen peroxide + Pyridoxal phosphate (R00278, EC 1.4.3.5). Catalysed by pyridoxamine 5'-phosphate oxidase: BM449_01085.

[Molybdenum cofactor biosynthesis, GTP => molybdenum cofactor (module M00880, partly present)]
1. GTP => (8S)-3',8-Cyclo-7,8-dihydroguanosine 5'-triphosphate. GTP + S-Adenosyl-L-methionine + Reduced acceptor <=> (8S)-3',8-Cyclo-7,8-dihydroguanosine 5'-triphosphate + 5'-Deoxyadenosine + L-Methionine + Acceptor (R09394, EC 4.1.99.22). Catalysed by GTP 3',8-cyclase: BM449_05985.
2. (8S)-3',8-Cyclo-7,8-dihydroguanosine 5'-triphosphate => Precursor Z. (8S)-3',8-Cyclo-7,8-dihydroguanosine 5'-triphosphate + H2O <=> Precursor Z + Diphosphate (R11372, EC 4.6.1.17). Catalysed by cyclic pyranopterin monophosphate synthase: BM449_06490.
3. Precursor Z => Molybdopterin. Precursor Z + 2 Thiocarboxy-[sulfur-carrier protein] <=> Molybdopterin + 2 Sulfur-carrier protein (R09395, EC 2.8.1.12). Catalysed by molybdopterin synthase catalytic subunit: BM449_06480.
4. Molybdopterin => Adenylated molybdopterin. ATP + Molybdopterin <=> Diphosphate + Adenylated molybdopterin (R09726, EC 2.7.7.75). Catalysed by molybdopterin adenylyltransferase: BM449_04650.
5. Adenylated molybdopterin => Molybdoenzyme molybdenum cofactor. Reaction R09735. No gene is listed for this step.

[Pyrimidine ribonucleotide biosynthesis, UMP => UDP/UTP,CDP/CTP (module M00052, partly present)]
1. UMP <=> UDP. ATP + UMP <=> ADP + UDP (R00158, EC 2.7.4.22). Catalysed by uridylate kinase: BM449_13700.
2. UDP <=> UTP. ATP + UDP <=> ADP + UTP (R00156, EC 2.7.4.6). Catalysed by nucleoside-diphosphate kinase: BM449_06020.
3. UTP => CTP. Reaction R00571 or R00573. No gene is listed for this step.
4. CTP <=> CDP. ATP + CDP <=> ADP + CTP (R00570, EC 2.7.4.6). Catalysed by nucleoside-diphosphate kinase: BM449_06020.

[C1-unit interconversion, prokaryotes (module M00140, partly present)]
1. Tetrahydrofolate => 5,10-Methylenetetrahydrofolate. 5,10-Methylenetetrahydrofolate + Glycine + H2O <=> Tetrahydrofolate + L-Serine (R00945, EC 2.1.2.1). Catalysed by glycine hydroxymethyltransferase: glyA (BM449_07960).
2. 5,10-Methylenetetrahydrofolate <=> 5,10-Methenyltetrahydrofolate. 5,10-Methylenetetrahydrofolate + NADP+ <=> 5,10-Methenyltetrahydrofolate + NADPH (R01220, EC 1.5.1.5). Catalysed by methylenetetrahydrofolate dehydrogenase (NADP+) / methenyltetrahydrofolate cyclohydrolase: BM449_02425.
3. 5,10-Methenyltetrahydrofolate <=> 10-Formyltetrahydrofolate. 5,10-Methenyltetrahydrofolate + H2O <=> 10-Formyltetrahydrofolate + H+ (R01655, EC 3.5.4.9). Catalysed by methylenetetrahydrofolate dehydrogenase (NADP+) / methenyltetrahydrofolate cyclohydrolase: BM449_02425.
4. 10-Formyltetrahydrofolate => Tetrahydrofolate. Reaction R00943. No gene is listed for this step.

[Further reactions]
* Chorismate <=> 4-Hydroxybenzoate. 4-Hydroxybenzoate + Pyruvate <=> Chorismate (R01302, EC 4.1.3.40). Catalysed by chorismate lyase: BM449_04805.
* 4-Hydroxybenzoate + all-trans-Polyprenyl diphosphate => 4-Hydroxy-3-polyprenylbenzoate. all-trans-Polyprenyl diphosphate + 4-Hydroxybenzoate <=> 4-Hydroxy-3-polyprenylbenzoate + Diphosphate (R05000, EC 2.5.1.39). Catalysed by 4-hydroxybenzoate polyprenyltransferase: ubiA (BM449_03090).
* 4-Hydroxy-3-polyprenylbenzoate => 2-Polyprenylphenol. 2-Polyprenylphenol + CO2 <=> 4-Hydroxy-3-polyprenylbenzoate (R04985, EC 4.1.1.98). Catalysed by 4-hydroxy-3-polyprenylbenzoate decarboxylase: BM449_13460; flavin prenyltransferase: BM449_01885.
* Cob(II)yrinate a,c diamide => Adenosyl cobyrinate a,c diamide. 2 ATP + 2 Cob(II)yrinate a,c diamide + [Reduced NADPH---hemoprotein reductase] <=> 2 Triphosphate + 2 Adenosyl cobyrinate a,c diamide + [Oxidized NADPH---hemoprotein reductase] (R12184, EC 2.5.1.17). Catalysed by cob(I)alamin adenosyltransferase: BM449_08045; cob(I)alamin adenosyltransferase: BM449_08745, BM449_13705.
* Adenosyl cobinamide => Adenosyl cobinamide phosphate. Adenosyl cobinamide + ATP <=> Adenosyl cobinamide phosphate + ADP (R05221, EC 2.7.1.156). Catalysed by adenosylcobinamide kinase / adenosylcobinamide-phosphate guanylyltransferase: BM449_12865.
* Adenosyl cobinamide => Adenosyl cobinamide phosphate. Adenosyl cobinamide + GTP <=> Adenosyl cobinamide phosphate + GDP (R06558, EC 2.7.1.156). Catalysed by adenosylcobinamide kinase / adenosylcobinamide-phosphate guanylyltransferase: BM449_12865.
* Adenosyl cobinamide phosphate => Adenosine-GDP-cobinamide. Adenosyl cobinamide phosphate + GTP <=> Adenosine-GDP-cobinamide + Diphosphate (R05222, EC 2.7.7.62). Catalysed by adenosylcobinamide kinase / adenosylcobinamide-phosphate guanylyltransferase: BM449_12865.
* Adenosine-GDP-cobinamide + alpha-Ribazole => Cobamide coenzyme. Cobamide coenzyme + GMP <=> Adenosine-GDP-cobinamide + alpha-Ribazole (R05223, EC 2.7.8.26). Catalysed by adenosylcobinamide-GDP ribazoletransferase: BM449_07885.
* Coproporphyrin III => Fe-coproporphyrin III. Fe-coproporphyrin III + 2 H+ <=> Coproporphyrin III + Fe2+ (R11329, EC 4.99.1.9). Catalysed by protoporphyrin/coproporphyrin ferrochelatase: BM449_13715.
* D-Mannose 1-phosphate => GDP-mannose. GTP + D-Mannose 1-phosphate <=> Diphosphate + GDP-mannose (R00885, EC 2.7.7.13). Catalysed by mannose-1-phosphate guanylyltransferase: BM449_04465.
* 7,8-Dihydroneopterin => 6-(Hydroxymethyl)-7,8-dihydropterin. 7,8-Dihydroneopterin <=> Glycolaldehyde + 6-(Hydroxymethyl)-7,8-dihydropterin (R03504, EC 4.1.2.25). Catalysed by 7,8-dihydroneopterin aldolase/epimerase/oxygenase: BM449_13055.
* 6-(Hydroxymethyl)-7,8-dihydropterin => Dihydropteroate. 6-(Hydroxymethyl)-7,8-dihydropterin + 4-Aminobenzoate <=> Dihydropteroate + H2O (R03066, EC 2.5.1.15). Catalysed by dihydropteroate synthase: BM449_02540.
* 6-Hydroxymethyl-7,8-dihydropterin diphosphate => Dihydropteroate. 6-Hydroxymethyl-7,8-dihydropterin diphosphate + 4-Aminobenzoate <=> Diphosphate + Dihydropteroate (R03067, EC 2.5.1.15). Catalysed by dihydropteroate synthase: BM449_02540.
* Dihydropteroate => Dihydrofolate. ATP + Dihydropteroate + L-Glutamate <=> ADP + Orthophosphate + Dihydrofolate (R02237, EC 6.3.2.12, 6.3.2.17). Catalysed by dihydrofolate synthase / folylpolyglutamate synthase: BM449_02775.
* UDP-glucose => UDP-glucuronate. UDP-glucose + H2O + 2 NAD+ <=> UDP-glucuronate + 2 NADH + 2 H+ (R00286, EC 1.1.1.22). Catalysed by UDPglucose 6-dehydrogenase: BM449_05255.
* D-4'-Phosphopantothenate => (R)-4'-Phosphopantothenoyl-L-cysteine. CTP + D-4'-Phosphopantothenate + L-Cysteine <=> CMP + Diphosphate + (R)-4'-Phosphopantothenoyl-L-cysteine (R04231, EC 6.3.2.5). Catalysed by phosphopantothenoylcysteine decarboxylase / phosphopantothenate---cysteine ligase: BM449_08300.
* (R)-4'-Phosphopantothenoyl-L-cysteine => Pantetheine 4'-phosphate. (R)-4'-Phosphopantothenoyl-L-cysteine <=> Pantetheine 4'-phosphate + CO2 (R03269, EC 4.1.1.36). Catalysed by phosphopantothenoylcysteine decarboxylase / phosphopantothenate---cysteine ligase: BM449_08300.
* Pantetheine 4'-phosphate => Dephospho-CoA. ATP + Pantetheine 4'-phosphate <=> Diphosphate + Dephospho-CoA (R03035, EC 2.7.7.3). Catalysed by pantetheine-phosphate adenylyltransferase: BM449_12690.
* (2R)-O-Phospho-3-sulfolactate => (2R)-3-Sulfolactate. (2R)-O-Phospho-3-sulfolactate + H2O <=> (2R)-3-Sulfolactate + Orthophosphate (R05789, EC 3.1.3.71). Catalysed by 2-phosphosulfolactate phosphatase: BM449_13465.
* L-Valine <=> 3-Methyl-2-oxobutanoic acid. L-Valine + 2-Oxoglutarate <=> 3-Methyl-2-oxobutanoic acid + L-Glutamate (R01214, EC 2.6.1.42). Catalysed by branched-chain amino acid aminotransferase: BM449_12725.
* (R)-Pantoate + beta-Alanine => Pantothenate. ATP + (R)-Pantoate + beta-Alanine <=> AMP + Diphosphate + Pantothenate (R02473, EC 6.3.2.1). Catalysed by pantoate ligase / CMP/dCMP kinase: BM449_08870.
* Dephospho-CoA => CoA. ATP + Dephospho-CoA <=> ADP + CoA (R00130, EC 2.7.1.24). Catalysed by dephospho-CoA kinase: BM449_06000.
* 3-Aminopropanal => beta-Alanine. 3-Aminopropanal + NAD+ + H2O <=> beta-Alanine + NADH + H+ (R00904, EC 1.2.1.3). Catalysed by aldehyde dehydrogenase (NAD+): BM449_03965.
* 8-Amino-7-(carboxyamino)nonanoate => Dethiobiotin. 8-Amino-7-(carboxyamino)nonanoate + ATP <=> Dethiobiotin + ADP + Orthophosphate (R12934, EC 6.3.3.3). Catalysed by dethiobiotin synthetase: BM449_09855.
* gamma-L-Glutamyl-L-cysteine => Glutathione. ATP + gamma-L-Glutamyl-L-cysteine + Glycine <=> ADP + Orthophosphate + Glutathione (R00497, EC 6.3.2.3). Catalysed by glutathione synthase: BM449_06445.
* 2-Methyl-6-solanyl-1,4-benzoquinol => Plastoquinol-9. S-Adenosyl-L-methionine + 2-Methyl-6-solanyl-1,4-benzoquinol <=> S-Adenosyl-L-homocysteine + Plastoquinol-9 (R10709, EC 2.1.1.295). Catalysed by MPBQ/MSBQ methyltransferase: BM449_08390.
* Chorismate => 4-Amino-4-deoxychorismate. Chorismate + L-Glutamine <=> 4-Amino-4-deoxychorismate + L-Glutamate (R01716, EC 2.6.1.85). Catalysed by para-aminobenzoate synthetase component II: BM449_06415; para-aminobenzoate synthetase component I: BM449_06990.
* 2-Methyl-6-phytylquinol => 2,3-Dimethyl-5-phytylquinol. 2-Methyl-6-phytylquinol + S-Adenosyl-L-methionine <=> 2,3-Dimethyl-5-phytylquinol + S-Adenosyl-L-homocysteine (R07501, EC 2.1.1.295). Catalysed by MPBQ/MSBQ methyltransferase: BM449_08390.
* Heme => Heme O. Heme + H2O + trans,trans-Farnesyl diphosphate <=> Heme O + Diphosphate (R07411, EC 2.5.1.141). Catalysed by heme o synthase: BM449_03030.
* Heme O => Heme A. Heme O + H2O + 2 Acceptor <=> Heme A + 2 Reduced acceptor (R07412, EC 1.17.99.9). Catalysed by heme a synthase: BM449_03025.
* GTP => 7,8-Dihydroneopterin 3'-triphosphate. GTP + H2O <=> 7,8-Dihydroneopterin 3'-triphosphate + Formate (R00424, EC 3.5.4.16). Catalysed by GTP cyclohydrolase IA: BM449_13790.
* 7,8-Dihydroneopterin 3'-triphosphate => 6-Pyruvoyltetrahydropterin. 7,8-Dihydroneopterin 3'-triphosphate <=> 6-Pyruvoyltetrahydropterin + Triphosphate (R04286, EC 4.2.3.12). Catalysed by 6-pyruvoyltetrahydropterin/6-carboxytetrahydropterin synthase: BM449_04180.
* 4-Methyl-5-(2-phosphooxyethyl)thiazole + 4-Amino-5-hydroxymethyl-2-methylpyrimidine diphosphate => Thiamin monophosphate. 4-Amino-5-hydroxymethyl-2-methylpyrimidine diphosphate + 4-Methyl-5-(2-phosphooxyethyl)thiazole <=> Diphosphate + Thiamin monophosphate (R03223, EC 2.5.1.3). Catalysed by thiamine-phosphate pyrophosphorylase: BM449_11800.
* NAD+ => NADP+. ATP + NAD+ <=> ADP + NADP+ (R00104, EC 2.7.1.23). Catalysed by NAD+ kinase: BM449_04485, ppnK (BM449_11825).
* Tetrahydrofolate <=> THF-L-glutamate. ATP + Tetrahydrofolate + L-Glutamate <=> ADP + Orthophosphate + THF-L-glutamate (R00942, EC 6.3.2.17). Catalysed by dihydrofolate synthase / folylpolyglutamate synthase: BM449_02775.
* UDP-glucuronate <=> UDP-D-galacturonate (R01385, EC 5.1.3.6). Catalysed by UDP-glucuronate 4-epimerase: BM449_05260.
* 4-Amino-5-hydroxymethyl-2-methylpyrimidine => 4-Amino-2-methyl-5-(phosphooxymethyl)pyrimidine. ATP + 4-Amino-5-hydroxymethyl-2-methylpyrimidine <=> ADP + 4-Amino-2-methyl-5-(phosphooxymethyl)pyrimidine (R03471, EC 2.7.1.49). Catalysed by hydroxymethylpyrimidine/phosphomethylpyrimidine kinase: BM449_05850.
* Enzyme N6-(dihydrolipoyl)lysine <=> Enzyme N6-(lipoyl)lysine. Enzyme N6-(dihydrolipoyl)lysine + NAD+ <=> Enzyme N6-(lipoyl)lysine + NADH + H+ (R07618, EC 1.8.1.4). Catalysed by dihydrolipoyl dehydrogenase: BM449_02810.
* L-Methionine => S-Adenosyl-L-methionine. Orthophosphate + Diphosphate + S-Adenosyl-L-methionine <=> ATP + L-Methionine + H2O (R00177, EC 2.5.1.6). Catalysed by S-adenosylmethionine synthetase: BM449_09030.
* Cob(I)alamin => Cobamide coenzyme. ATP + Cob(I)alamin <=> Triphosphate + Cobamide coenzyme (R01492, EC 2.5.1.17). Catalysed by cob(I)alamin adenosyltransferase: BM449_08045; cob(I)alamin adenosyltransferase: BM449_08745, BM449_13705.
* L-Cysteine => [Enzyme]-S-sulfanylcysteine. [Enzyme]-cysteine + L-Cysteine <=> [Enzyme]-S-sulfanylcysteine + L-Alanine (R07460, EC 2.8.1.7). Catalysed by cysteine desulfurase: BM449_04585, BM449_12665.
* Octanoic acid => [Lipoyl-carrier protein E2]-N6-octanoyl-L-lysine. ATP + Octanoic acid + Lipoyl-carrier protein E2 <=> [Lipoyl-carrier protein E2]-N6-octanoyl-L-lysine + AMP + Diphosphate (R12429, EC 6.3.1.20). Catalysed by lipoate---protein ligase: BM449_13810.
* THF-polyglutamate <=> THF-polyglutamate. ATP + THF-polyglutamate(n) + L-Glutamate <=> ADP + Orthophosphate + THF-polyglutamate(n+1) (R04241, EC 6.3.2.17). Catalysed by dihydrofolate synthase / folylpolyglutamate synthase: BM449_02775.

[Other genes on the map]
* BM449_05590: 2-amino-4-hydroxy-6-hydroxymethyldihydropteridine diphosphokinase [K00950; EC 2.7.6.3]

[Modules complete in this genome]
* Adenine ribonucleotide biosynthesis, IMP => ADP,ATP (M00049)
* NAD biosynthesis, aspartate => quinolinate => NAD (M00115)
* Heme biosynthesis, plants and bacteria, glutamate => heme (M00121)
* Biotin biosynthesis, pimeloyl-ACP/CoA => biotin (M00123)
* Lipoic acid biosynthesis, plants and bacteria, octanoyl-ACP => dihydrolipoyl-E2/H (M00881)
